Pathway: Exopolysaccharide biosynthesis - Mannheimia varigena USDA-ARS-USMARC-1388
KEGG pathway mve00543
Organism: Mannheimia varigena USDA-ARS-USMARC-1388 (Prokaryotes > Bacteria > other Gammaproteobacteria > Mannheimia)
Genes are placed on KEGG's reference pathway by orthology. The organism may not use every step.
Only part of this genome's gene assignments is listed here.
Class: Metabolism > Glycan biosynthesis and metabolism

Genes:
  X875_3170: Serine acetyltransferase [K00640; EC 2.3.1.30]
  X875_1750: UDP-GlcNAc:undecaprenyl-phosphate/decaprenyl-phosphate GlcNAc-1-phosphate transferase [K02851; EC 2.7.8.33, 2.7.8.35]
  X875_1830: UDP-N-acetyl-D-mannosaminouronate:lipid I N-acetyl-D-mannosaminouronosyltransferase [K02852; EC 2.4.1.180]
  X875_1810: dTDP-N-acetylfucosamine:lipid II N-acetylfucosaminyltransferase [K12582; EC 2.4.1.325]
